# Cardiolipin Biosynthesis CL(22:6(4Z,7Z,10Z,13Z,16Z,19Z)/14:0/18:4(6Z,9Z,12Z,15Z)/18:0) (SMP0673932)

Organism: Rattus norvegicus
Category: Metabolite Pathway / Metabolic
Propagated by homology from S

## Summary
Cardiolipin (CL) is an important component of the inner mitochondrial membrane where it constitutes about 20% of the total lipid composition. It is essential for the optimal function of numerous enzymes that are involved in mitochondrial energy metabolism (Wikipedia). Cardiolipin biosynthesis occurs mainly in the mitochondria, but there also exists an alternative synthesis route for CDP-diacylglycerol that takes place in the endoplasmic reticulum. This second route may supplement this pathway. All membrane-localized enzymes are coloured dark green in the image. First, dihydroxyacetone phosphate (or glycerone phosphate) from glycolysis is used by the cytosolic enzyme glycerol-3-phosphate dehydrogenase [NAD(+)] to synthesize sn-glycerol 3-phosphate. Second, the mitochondrial outer membrane enzyme glycerol-3-phosphate acyltransferase esterifies an acyl-group to the sn-1 position of sn-glycerol 3-phosphate to form 1-acyl-sn-glycerol 3-phosphate (lysophosphatidic acid or LPA). Third, the enzyme 1-acyl-sn-glycerol-3-phosphate acyltransferase converts LPA into phosphatidic acid (PA or 1,2-diacyl-sn-glycerol 3-phosphate) by esterifying an acyl-group to the sn-2 position of the glycerol backbone. PA is then transferred to the inner mitochondrial membrane to continue cardiolipin synthesis. Fourth, magnesium-dependent phosphatidate cytidylyltransferase catalyzes the conversion of PA into CDP-diacylglycerol. Fifth, CDP-diacylglycerol--glycerol-3-phosphate 3-phosphatidyltransferase synthesizes phosphatidylglycerophosphate (PGP). Sixth, phosphatidylglycerophosphatase and protein-tyrosine phosphatase dephosphorylates PGP to form phosphatidylglycerol (PG). Last, cardiolipin synthase catalyzes the synthesis of cardiolipin by transferring a phosphatidyl group from a second CDP-diacylglycerol to PG. It requires a divalent metal cation cofactor.

## References
PMID 15057822, PMID 22673903, PMID 15489334, PMID 15632090